One subsystem of 1019.50 (emmamglass/Bacterial_Pathogens_GENRE_Database), a genome-scale metabolic model of Capnocytophaga sputigena: 8 reactions and 12 genes.
The model file names no subsystems; reactions are grouped by the subsystem or pathway that their identifiers have in BiGG, VMH, KEGG or MetaCyc, so a group may be only a fragment of its pathway.
Gene identifiers with a prefix, such as fba:FIC_01582, appear to be sequence matches in KEGG and can belong to other species.

- (R)-S-Lactoylglutathione + H2O <-> GSH + D-Lactate + H+ in the cytosol. Glyoxalase Ii (EC 3.1.2.6), encoded by fba:FIC_01582 or chy:CHY_2221.
- (R)-S-Lactoylglutathione <-> 2-Oxopropanal + GSH in the cytosol. (R)-S-Lactoylglutathione methylglyoxal-lyase (isomerizing) (EC 4.4.1.5), encoded by efs:EFS1_1630 or capn:CBG49_04675 or egv:EGCR1_01700 or rec:RHECIAT_CH0001652.
- H2O + 2-Oxopropanal -> H+ + D-Lactate in the cytosol. (R)-Lactate Hydro-Lyase (EC 4.2.1.130), encoded by amyc:CU254_23335.
- NAD + D-Lactate <-> NADH + Pyruvate + H+ in the cytosol. D-Lactate Dehydrogenase (EC 1.1.1.28), encoded by cspu:CGC55_03990.
- NTP + Pyruvate <-> NDP + Phosphoenolpyruvate + H+ in the cytosol. NTP:pyruvate O2-phosphotransferase (EC 2.7.1.40), encoded by cspu:CGC55_10710.
- Ferricytochrome b1 + H2O + Pyruvate <-> Ferrocytochrome b1 + CO2 + Acetate + 2 H+ in the cytosol. Pyruvate:Ubiquinone Oxidoreductase (EC 1.2.5.1), encoded by cspu:CGC55_10785.
- NADP + L-Malate <-> NADPH + CO2 + Pyruvate in the cytosol. Malate Dehydrogenase (Oxaloacetate Decarboxylating) (Nadp+) (EC 1.1.1.40), encoded by cspu:CGC55_06885.
- L-Lactate + 2 Cytochrome c3+ <-> Pyruvate + 2 H+ + 2 Cytochrome c2+ in the cytosol. L-Lactate Dehydrogenase (Ferricytochrome) (EC 1.1.2.3), encoded by cspu:CGC55_00380.

Genes: fba:FIC_01582, chy:CHY_2221, cspu:CGC55_03990, efs:EFS1_1630, capn:CBG49_04675, egv:EGCR1_01700, rec:RHECIAT_CH0001652, cspu:CGC55_10710, cspu:CGC55_10785, cspu:CGC55_06885, cspu:CGC55_00380, amyc:CU254_23335

Subsystem: Pyruvate metabolism